# Metabolic pathways - Lentzea guizhouensis (part 10 of 10)
KEGG pathway led01100
Organism: Lentzea guizhouensis (Prokaryotes > Bacteria > Actinomycetota > Lentzea)
Derived from the reference map by orthology, which does not show that the pathway is active here.

Further reactions
- Nicotinamide-beta-riboside <=> Nicotinamide D-ribonucleotide. ATP + Nicotinamide-beta-riboside <=> ADP + Nicotinamide D-ribonucleotide (R02324, EC 2.7.1.22). Catalysed by HTH-type transcriptional regulator, transcriptional repressor of NAD biosynthesis genes: BBK82_25760.
- L-Rhamnose <=> L-Rhamnulose (R02437, EC 5.3.1.14). Catalysed by L-rhamnose isomerase / sugar isomerase: BBK82_39170.
- L-Rhamnulose <=> L-Rhamnulose 1-phosphate. ATP + L-Rhamnulose <=> ADP + L-Rhamnulose 1-phosphate (R03014, EC 2.7.1.5). Catalysed by rhamnulokinase: BBK82_39180.
- Deoxycytidine <=> Deoxyuridine. Deoxycytidine + H2O <=> Deoxyuridine + Ammonia (R02485, EC 3.5.4.5). Catalysed by cytidine deaminase: BBK82_18555.
- Deoxyuridine <=> dUMP. ATP + Deoxyuridine <=> ADP + dUMP (R02099, EC 2.7.1.21). Catalysed by thymidine kinase: BBK82_37105.
- Deoxyuridine <=> dUMP. dUMP + H2O <=> Deoxyuridine + Orthophosphate (R02102, EC 3.1.3.5). Catalysed by 5'-nucleotidase: BBK82_13580, BBK82_40975; 5'-nucleotidase: BBK82_11580; 5'/3'-nucleotidase: BBK82_06485.
- Deoxyuridine <=> Uracil. Deoxyuridine + Orthophosphate <=> Uracil + 2-Deoxy-D-ribose 1-phosphate (R02484, EC 2.4.2.4, 2.4.2.1). Catalysed by thymidine phosphorylase: BBK82_18560; purine-nucleoside phosphorylase: BBK82_18770.
- Prostaglandin F2alpha <=> Prostaglandin E2. Prostaglandin F2alpha + NADP+ <=> Prostaglandin E2 + NADPH + H+ (R02581, EC 1.1.1.184, 1.1.1.189). Catalysed by carbonyl reductase 1: BBK82_26850.
- 2-Deoxy-D-ribose 5-phosphate <=> D-Glyceraldehyde 3-phosphate. 2-Deoxy-D-ribose 5-phosphate <=> D-Glyceraldehyde 3-phosphate + Acetaldehyde (R01066, EC 4.1.2.4). Catalysed by deoxyribose-phosphate aldolase: BBK82_18675.
- 2-Deoxy-D-ribose 5-phosphate <=> Deoxyribose. 2-Deoxy-D-ribose 5-phosphate + ADP <=> Deoxyribose + ATP (R02750, EC 2.7.1.15). Catalysed by ribokinase: BBK82_14705, BBK82_40785.
- 3-Oxoacyl-[acyl-carrier protein] <=> (3R)-3-Hydroxyacyl-[acyl-carrier protein]. (3R)-3-Hydroxyacyl-[acyl-carrier protein] + NADP+ <=> 3-Oxoacyl-[acyl-carrier protein] + NADPH + H+ (R02767, EC 1.1.1.100). Catalysed by 3-oxoacyl-[acyl-carrier protein] reductase: BBK82_00670, BBK82_02655, BBK82_05665, BBK82_06915, BBK82_09760, BBK82_15225, BBK82_30630, BBK82_31135, BBK82_34035, BBK82_36520, BBK82_37170, BBK82_38865, BBK82_40490, BBK82_40955, BBK82_43725.
- (3R)-3-Hydroxyacyl-[acyl-carrier protein] <=> trans-2,3-Dehydroacyl-[acyl-carrier protein]. (3R)-3-Hydroxyacyl-[acyl-carrier protein] <=> trans-2,3-Dehydroacyl-[acyl-carrier protein] + H2O (R10208, EC 4.2.1.59). Catalysed by 3-hydroxyacyl-[acyl-carrier-protein] dehydratase: BBK82_30620, BBK82_30625, BBK82_43715.
- UDP-N-acetylmuramoyl-L-alanine <=> UDP-N-acetylmuramoyl-L-alanyl-D-glutamate. ATP + UDP-N-acetylmuramoyl-L-alanine + D-Glutamate <=> ADP + Orthophosphate + UDP-N-acetylmuramoyl-L-alanyl-D-glutamate (R02783, EC 6.3.2.9). Catalysed by UDP-N-acetylmuramoylalanine--D-glutamate ligase: murD (BBK82_22965).
- UDP-N-acetylmuramoyl-L-alanyl-gamma-D-glutamyl-L-lysine <=> UDPMurNAc(oyl-L-Ala-D-gamma-Glu-L-Lys-D-Ala-D-Ala). ATP + UDP-N-acetylmuramoyl-L-alanyl-gamma-D-glutamyl-L-lysine + D-Alanyl-D-alanine <=> ADP + Orthophosphate + UDPMurNAc(oyl-L-Ala-D-gamma-Glu-L-Lys-D-Ala-D-Ala) (R04573, EC 6.3.2.10). Catalysed by UDP-N-acetylmuramoyl-tripeptide--D-alanyl-D-alanine ligase: BBK82_22955.
- UDPMurNAc(oyl-L-Ala-D-gamma-Glu-L-Lys-D-Ala-D-Ala) <=> MurAc(oyl-L-Ala-D-gamma-Glu-L-Lys-D-Ala-D-Ala)-diphospho-undecaprenol. UDPMurNAc(oyl-L-Ala-D-gamma-Glu-L-Lys-D-Ala-D-Ala) + di-trans,poly-cis-Undecaprenyl phosphate <=> UMP + MurAc(oyl-L-Ala-D-gamma-Glu-L-Lys-D-Ala-D-Ala)-diphospho-undecaprenol (R05629, EC 2.7.8.13). Catalysed by phospho-N-acetylmuramoyl-pentapeptide-transferase: BBK82_22960.
- MurAc(oyl-L-Ala-D-gamma-Glu-L-Lys-D-Ala-D-Ala)-diphospho-undecaprenol <=> Undecaprenyl-diphospho-N-acetylmuramoyl-(N-acetylglucosamine)-L-alanyl-gamma-D-glutamyl-L-lysyl-D-alanyl-D-alanine. MurAc(oyl-L-Ala-D-gamma-Glu-L-Lys-D-Ala-D-Ala)-diphospho-undecaprenol + UDP-N-acetyl-alpha-D-glucosamine <=> Undecaprenyl-diphospho-N-acetylmuramoyl-(N-acetylglucosamine)-L-alanyl-gamma-D-glutamyl-L-lysyl-D-alanyl-D-alanine + UDP (R05662, EC 2.4.1.227). Catalysed by UDP-N-acetylglucosamine--N-acetylmuramyl-(pentapeptide) pyrophosphoryl-undecaprenol N-acetylglucosamine transferase: BBK82_22975.
- Undecaprenyl-diphospho-N-acetylmuramoyl-(N-acetylglucosamine)-L-alanyl-gamma-D-glutamyl-L-lysyl-D-alanyl-D-alanine <=> Undecaprenyl-diphospho-N-acetylmuramoyl-(N-acetylglucosamine)-L-alanyl-D-isoglutaminyl-L-lysyl-D-alanyl-D-alanine. ATP + Undecaprenyl-diphospho-N-acetylmuramoyl-(N-acetylglucosamine)-L-alanyl-gamma-D-glutamyl-L-lysyl-D-alanyl-D-alanine + Ammonia <=> ADP + Orthophosphate + Undecaprenyl-diphospho-N-acetylmuramoyl-(N-acetylglucosamine)-L-alanyl-D-isoglutaminyl-L-lysyl-D-alanyl-D-alanine (R05030, EC 6.3.5.13). Catalysed by lipid II isoglutaminyl synthase (glutamine-hydrolysing): BBK82_06000; lipid II isoglutaminyl synthase (glutamine-hydrolysing): BBK82_05995.
- XTP <=> Xanthosine 5'-phosphate. XTP + H2O <=> Xanthosine 5'-phosphate + Diphosphate (R02720, EC 3.6.1.66). Catalysed by XTP/dITP diphosphohydrolase: BBK82_06075.
- 5-Hydroxyindoleacetaldehyde <=> Serotonin. Serotonin + H2O + Oxygen <=> 5-Hydroxyindoleacetaldehyde + Ammonia + Hydrogen peroxide (R02908, EC 1.4.3.4). Catalysed by monoamine oxidase: BBK82_41435.
- Pantetheine <=> Pantetheine 4'-phosphate. ATP + Pantetheine <=> ADP + Pantetheine 4'-phosphate (R02971, EC 2.7.1.33). Catalysed by type III pantothenate kinase: BBK82_12490.
- UDP-N-acetylmuramoyl-L-alanine <=> UDP-N-acetylmuramate. ATP + UDP-N-acetylmuramate + L-Alanine <=> ADP + Orthophosphate + UDP-N-acetylmuramoyl-L-alanine (R03193, EC 6.3.2.8). Catalysed by UDP-N-acetylmuramate--alanine ligase: BBK82_22980.
- O-Acetyl-L-homoserine <=> L-Cystathionine. O-Acetyl-L-homoserine + L-Cysteine <=> L-Cystathionine + Acetate (R03217, EC 2.5.1.48). Catalysed by cystathionine gamma-synthase: BBK82_10055.
- 4-Trimethylammoniobutanal <=> 4-Trimethylammoniobutanoate. 4-Trimethylammoniobutanal + NAD+ + H2O <=> 4-Trimethylammoniobutanoate + NADH + H+ (R03283, EC 1.2.1.3). Catalysed by aldehyde dehydrogenase (NAD+): BBK82_04785, BBK82_18670, BBK82_38140, BBK82_38705.
- 3-Hydroxyphenylacetate <=> 3,4-Dihydroxyphenylacetate. 3-Hydroxyphenylacetate + Oxygen + NADH + H+ <=> 3,4-Dihydroxyphenylacetate + NAD+ + H2O (R03299, EC 1.14.14.9). Catalysed by 4-hydroxyphenylacetate 3-monooxygenase: BBK82_43835.
- 2-Carboxy-2,5-dihydro-5-oxofuran-2-acetate <=> 3-Carboxy-cis,cis-muconate (R03307, EC 5.5.1.2). Catalysed by 3-carboxy-cis,cis-muconate cycloisomerase: BBK82_43450.
- 3-Carboxy-cis,cis-muconate <=> 3,4-Dihydroxybenzoate. 3,4-Dihydroxybenzoate + Oxygen <=> 3-Carboxy-cis,cis-muconate (R01631, EC 1.13.11.3). Catalysed by protocatechuate 3,4-dioxygenase, alpha subunit: BBK82_43455; protocatechuate 3,4-dioxygenase, beta subunit: BBK82_43460.
- 3-(2,3-Dihydroxyphenyl)propanoate <=> 2-Hydroxy-6-oxonona-2,4-diene-1,9-dioate. 3-(2,3-Dihydroxyphenyl)propanoate + Oxygen <=> 2-Hydroxy-6-oxonona-2,4-diene-1,9-dioate (R04376, EC 1.13.11.16). Catalysed by 2,3-dihydroxyphenylpropionate 1,2-dioxygenase: BBK82_32635.
- 2-Carboxy-2,5-dihydro-5-oxofuran-2-acetate <=> 2-Oxo-2,3-dihydrofuran-5-acetate. 2-Carboxy-2,5-dihydro-5-oxofuran-2-acetate <=> 2-Oxo-2,3-dihydrofuran-5-acetate + CO2 (R03470, EC 4.1.1.44). Catalysed by 4-carboxymuconolactone decarboxylase: BBK82_41500, BBK82_43440.
- 2',3'-Cyclic AMP <=> 3'-AMP. 2',3'-Cyclic AMP + H2O <=> 3'-AMP (R03537, EC 3.1.4.16). Catalysed by 2',3'-cyclic-nucleotide 2'-phosphodiesterase / 3'-nucleotidase: BBK82_25875.
- 3'-AMP <=> Adenosine. 3'-AMP + H2O <=> Adenosine + Orthophosphate (R01562, EC 3.1.3.6). Catalysed by 2',3'-cyclic-nucleotide 2'-phosphodiesterase / 3'-nucleotidase: BBK82_25875; 5'/3'-nucleotidase: BBK82_06485.
- 2',3'-Cyclic UMP <=> 3'-UMP. 2',3'-Cyclic UMP + H2O <=> 3'-UMP (R03538, EC 3.1.4.16). Catalysed by 2',3'-cyclic-nucleotide 2'-phosphodiesterase / 3'-nucleotidase: BBK82_25875.
- 3'-UMP <=> Uridine. 3'-UMP + H2O <=> Uridine + Orthophosphate (R01877, EC 3.1.3.6). Catalysed by 2',3'-cyclic-nucleotide 2'-phosphodiesterase / 3'-nucleotidase: BBK82_25875; 5'/3'-nucleotidase: BBK82_06485.
- Carbamate <=> Carbamoyl phosphate. ATP + Carbamate <=> ADP + Carbamoyl phosphate (R01395, EC 6.3.5.5). Catalysed by carbamoyl-phosphate synthase large subunit: BBK82_45880; carbamoyl-phosphate synthase small subunit: BBK82_45885.
- D-Allose 6-phosphate <=> D-Allulose 6-phosphate (R09030, EC 5.3.1.6). Catalysed by ribose 5-phosphate isomerase B: BBK82_04765.
- L-Selenocysteine <=> L-Alanine + Hydrogen selenide. L-Selenocysteine + Reduced acceptor <=> Hydrogen selenide + L-Alanine + Acceptor (R03599, EC 4.4.1.16). Catalysed by cysteine desulfurase / selenocysteine lyase: BBK82_23220, BBK82_27695, BBK82_35525.
- Hydrogen selenide <=> Selenophosphoric acid. ATP + Hydrogen selenide + H2O <=> AMP + Selenophosphoric acid + Orthophosphate (R03595, EC 2.7.9.3). Catalysed by selenide, water dikinase: BBK82_30735.
- 2-Dehydro-3-deoxy-L-fuconate <=> L-Fuconate. L-Fuconate <=> 2-Dehydro-3-deoxy-L-fuconate + H2O (R03688, EC 4.2.1.68). Catalysed by L-fuconate dehydratase: BBK82_12115.
- Aminoacetone <=> Methylglyoxal. Aminoacetone + H2O + Oxygen <=> Methylglyoxal + Ammonia + Hydrogen peroxide (R02529, EC 1.4.3.4). Catalysed by monoamine oxidase: BBK82_41435.
- Phylloquinone <=> Phylloquinol. Phylloquinone + NADH + H+ <=> Phylloquinol + NAD+ (R03816, EC 1.6.5.2). Catalysed by NAD(P)H dehydrogenase (quinone): BBK82_31260; NAD(P)H dehydrogenase (quinone): BBK82_02510; NAD(P)H dehydrogenase (quinone): BBK82_11125, BBK82_34375.
- Glutaminyl-tRNA <=> L-Glutamyl-tRNA(Gln). Glutaminyl-tRNA + L-Glutamate + Orthophosphate + ADP <=> L-Glutamyl-tRNA(Gln) + L-Glutamine + ATP + H2O (R03905, EC 6.3.5.7). Catalysed by aspartyl-tRNA(Asn)/glutamyl-tRNA(Gln) amidotransferase subunit A: BBK82_21360; aspartyl-tRNA(Asn)/glutamyl-tRNA(Gln) amidotransferase subunit B: BBK82_21370; aspartyl-tRNA(Asn)/glutamyl-tRNA(Gln) amidotransferase subunit C: BBK82_21355.
- 2',3'-Cyclic CMP <=> 3'-CMP. 2',3'-Cyclic CMP + H2O <=> 3'-CMP (R03929, EC 3.1.4.16). Catalysed by 2',3'-cyclic-nucleotide 2'-phosphodiesterase / 3'-nucleotidase: BBK82_25875.
- 3'-CMP <=> Cytidine. 3'-CMP + H2O <=> Cytidine + Orthophosphate (R02370, EC 3.1.3.6). Catalysed by 2',3'-cyclic-nucleotide 2'-phosphodiesterase / 3'-nucleotidase: BBK82_25875; 5'/3'-nucleotidase: BBK82_06485.
- 3-Hydroxyisovaleryl-CoA <=> 3-Methylcrotonyl-CoA. 3-Hydroxyisovaleryl-CoA <=> 3-Methylcrotonyl-CoA + H2O (R04137, EC 4.2.1.17). Catalysed by enoyl-CoA hydratase: BBK82_17220, BBK82_21130; 3-hydroxyacyl-CoA dehydrogenase / enoyl-CoA hydratase / 3-hydroxybutyryl-CoA epimerase: BBK82_23595.
- Globoside <=> alpha-D-Galactosyl-(1->4)-beta-D-galactosyl-(1->4)-beta-D-glucosyl-(1<->1)-ceramide. alpha-D-Galactosyl-(1->4)-beta-D-galactosyl-(1->4)-beta-D-glucosyl-(1<->1)-ceramide + N-Acetyl-D-galactosamine <=> Globoside + H2O (R04184, EC 3.2.1.52). Catalysed by hexosaminidase: BBK82_05340, BBK82_06500, BBK82_11795, BBK82_38515, BBK82_39975.
- alpha-D-Galactosyl-(1->4)-beta-D-galactosyl-(1->4)-beta-D-glucosyl-(1<->1)-ceramide <=> Lactosylceramide. alpha-D-Galactosyl-(1->4)-beta-D-galactosyl-(1->4)-beta-D-glucosyl-(1<->1)-ceramide + H2O <=> D-Galactose + Lactosylceramide (R03618, EC 3.2.1.22). Catalysed by alpha-galactosidase: BBK82_43095; alpha-galactosidase: BBK82_24450, BBK82_39615, BBK82_42220.
- (2S,3S)-3-Hydroxy-2-methylbutanoyl-CoA <=> 2-Methylacetoacetyl-CoA. (2S,3S)-3-Hydroxy-2-methylbutanoyl-CoA + NAD+ <=> 2-Methylacetoacetyl-CoA + NADH + H+ (R04203, EC 1.1.1.35). Catalysed by 3-hydroxyacyl-CoA dehydrogenase / enoyl-CoA hydratase / 3-hydroxybutyryl-CoA epimerase: BBK82_23595.
- (2S,3S)-3-Hydroxy-2-methylbutanoyl-CoA <=> 2-Methylbut-2-enoyl-CoA. (2S,3S)-3-Hydroxy-2-methylbutanoyl-CoA <=> 2-Methylbut-2-enoyl-CoA + H2O (R04204, EC 4.2.1.17). Catalysed by enoyl-CoA hydratase: BBK82_17220, BBK82_21130; 3-hydroxyacyl-CoA dehydrogenase / enoyl-CoA hydratase / 3-hydroxybutyryl-CoA epimerase: BBK82_23595.
- 2-Methylbut-2-enoyl-CoA <=> (S)-2-Methylbutanoyl-CoA. (S)-2-Methylbutanoyl-CoA + Acceptor <=> 2-Methylbut-2-enoyl-CoA + Reduced acceptor (R03172, EC 1.3.8.5, 1.3.8.7). Catalysed by acyl-CoA dehydrogenase: BBK82_00935, BBK82_05905, BBK82_07195, BBK82_25800, BBK82_26295, BBK82_31405, BBK82_37010, BBK82_41100; short-chain 2-methylacyl-CoA dehydrogenase: BBK82_19875.
- O-1-Alk-1-enyl-2-acyl-sn-glycero-3-phosphoethanolamine <=> 1-Alkenyl-2-acylglycerol. O-1-Alk-1-enyl-2-acyl-sn-glycero-3-phosphoethanolamine + H2O <=> 1-Alkenyl-2-acylglycerol + Ethanolamine phosphate (R07381, EC 3.1.4.3). Catalysed by phospholipase C: BBK82_45815.
- N-Acetyl-D-galactosaminyl-(N-acetylneuraminyl)-D-galactosyl-D-glucosylceramide <=> GM3. N-Acetyl-D-galactosaminyl-(N-acetylneuraminyl)-D-galactosyl-D-glucosylceramide + H2O <=> GM3 + N-Acetyl-D-galactosamine (R04586, EC 3.2.1.52). Catalysed by hexosaminidase: BBK82_05340, BBK82_06500, BBK82_11795, BBK82_38515, BBK82_39975.
- 3-(3-Hydroxyphenyl)propanoic acid <=> 3-(2,3-Dihydroxyphenyl)propanoate. 3-(3-Hydroxyphenyl)propanoic acid + Oxygen + NADH + H+ <=> 3-(2,3-Dihydroxyphenyl)propanoate + H2O + NAD+ (R06786, EC 1.14.13.127). Catalysed by 3-(3-hydroxy-phenyl)propionate hydroxylase: BBK82_17995, BBK82_40645.
- Phenylpropanoate <=> cis-3-(Carboxy-ethyl)-3,5-cyclo-hexadiene-1,2-diol. Phenylpropanoate + Oxygen + NADH + H+ <=> cis-3-(Carboxy-ethyl)-3,5-cyclo-hexadiene-1,2-diol + NAD+ (R06782, EC 1.14.12.19). Catalysed by 3-phenylpropionate/trans-cinnamate dioxygenase ferredoxin reductase component: BBK82_02520; 3-phenylpropionate/trans-cinnamate dioxygenase ferredoxin component: BBK82_00775, BBK82_27685.
- 5-Hydroxyindoleacetaldehyde <=> 5-Hydroxyindoleacetate. 5-Hydroxyindoleacetaldehyde + NAD+ + H2O <=> 5-Hydroxyindoleacetate + H+ + NADH (R04903, EC 1.2.1.3). Catalysed by aldehyde dehydrogenase (NAD+): BBK82_04785, BBK82_18670, BBK82_38140, BBK82_38705.
- 5-Hydroxykynurenamine <=> 4,6-Dihydroxyquinoline. 5-Hydroxykynurenamine + H2O + Oxygen <=> 4,6-Dihydroxyquinoline + Ammonia + Hydrogen peroxide + H2O (R04908, EC 1.4.3.4). Catalysed by monoamine oxidase: BBK82_41435.
- 5-Hydroxykynurenamine <=> 5-Hydroxykynurenine. 5-Hydroxykynurenamine + CO2 <=> 5-Hydroxykynurenine (R04909, EC 4.1.1.28). Catalysed by aromatic-L-amino-acid/L-tryptophan decarboxylase: BBK82_29510.
- Se-Methyl-L-selenocysteine <=> Methaneselenol. Se-Methyl-L-selenocysteine + H2O <=> Pyruvate + Ammonia + Methaneselenol (R09366, EC 4.4.1.1). Catalysed by cystathionine gamma-lyase: BBK82_21590.
- L-Selenocysteine <=> L-Selenocystathionine. O-Phosphorylhomoserine + L-Selenocysteine <=> L-Selenocystathionine + Orthophosphate (R04944, EC 2.5.1.48). Catalysed by cystathionine gamma-synthase: BBK82_10055.
- L-Selenocystathionine <=> Selenohomocysteine. L-Selenocystathionine + H2O <=> Selenohomocysteine + Ammonia + Pyruvate (R04941, EC 4.4.1.13). Catalysed by cysteine-S-conjugate beta-lyase: BBK82_10345, BBK82_32700.
- Selenohomocysteine <=> L-Selenomethionine. Selenohomocysteine + 5-Methyltetrahydropteroyltri-L-glutamate <=> L-Selenomethionine + Tetrahydropteroyltri-L-glutamate (R09365, EC 2.1.1.13). Catalysed by 5-methyltetrahydrofolate--homocysteine methyltransferase: BBK82_44410, BBK82_45395.
- L-Selenomethionine <=> Methaneselenol. L-Selenomethionine + H2O <=> Methaneselenol + Ammonia + 2-Oxobutanoate (R04770, EC 4.4.1.1). Catalysed by cystathionine gamma-lyase: BBK82_21590.
- L-Selenomethionine <=> Selenomethionyl-tRNA(Met). ATP + L-Selenomethionine + tRNA(Met) <=> AMP + Diphosphate + Selenomethionyl-tRNA(Met) (R04773, EC 6.1.1.10). Catalysed by methionyl-tRNA synthetase: BBK82_10505.
- L-Selenocysteine <=> L-Selenocystathionine. O-Succinyl-L-homoserine + L-Selenocysteine <=> L-Selenocystathionine + Succinate (R04946, EC 2.5.1.48). Catalysed by cystathionine gamma-synthase: BBK82_10055.
- GA2 <=> Lactosylceramide. GA2 + H2O <=> Lactosylceramide + N-Acetyl-D-galactosamine (R03492, EC 3.2.1.52). Catalysed by hexosaminidase: BBK82_05340, BBK82_06500, BBK82_11795, BBK82_38515, BBK82_39975.
- 2',3'-Cyclic GMP <=> Guanosine 3'-phosphate. 2',3'-Cyclic GMP + H2O <=> Guanosine 3'-phosphate (R05135, EC 3.1.4.16). Catalysed by 2',3'-cyclic-nucleotide 2'-phosphodiesterase / 3'-nucleotidase: BBK82_25875.
- Guanosine 3'-phosphate <=> Guanosine. Guanosine 3'-phosphate + H2O <=> Guanosine + Orthophosphate (R02148, EC 3.1.3.6). Catalysed by 2',3'-cyclic-nucleotide 2'-phosphodiesterase / 3'-nucleotidase: BBK82_25875; 5'/3'-nucleotidase: BBK82_06485.
- trans-3-Chloroacrylic acid <=> trans-3-Chloroallyl aldehyde. trans-3-Chloroallyl aldehyde + H2O <=> trans-3-Chloroacrylic acid + 2 H+ (R05237, EC 1.2.1.3). Catalysed by aldehyde dehydrogenase (NAD+): BBK82_04785, BBK82_18670, BBK82_38140, BBK82_38705.
- trans-3-Chloroallyl aldehyde <=> trans-3-Chloro-2-propene-1-ol. trans-3-Chloro-2-propene-1-ol + NAD+ <=> trans-3-Chloroallyl aldehyde + NADH + H+ (R05233, EC 1.1.1.1). Catalysed by S-(hydroxymethyl)glutathione dehydrogenase / alcohol dehydrogenase: BBK82_38715.
- cis-3-Chloroacrylic acid <=> cis-3-Chloroallyl aldehyde. cis-3-Chloroallyl aldehyde + H2O <=> cis-3-Chloroacrylic acid + 2 H+ (R05238, EC 1.2.1.3). Catalysed by aldehyde dehydrogenase (NAD+): BBK82_04785, BBK82_18670, BBK82_38140, BBK82_38705.
- cis-3-Chloroallyl aldehyde <=> cis-3-Chloro-2-propene-1-ol. cis-3-Chloro-2-propene-1-ol + NAD+ <=> cis-3-Chloroallyl aldehyde + NADH + H+ (R05234, EC 1.1.1.1). Catalysed by S-(hydroxymethyl)glutathione dehydrogenase / alcohol dehydrogenase: BBK82_38715.
- Chloroacetic acid <=> Chloroacetaldehyde. Chloroacetaldehyde + NAD+ + H2O <=> Chloroacetic acid + NADH + H+ (R05286, EC 1.2.1.3). Catalysed by aldehyde dehydrogenase (NAD+): BBK82_04785, BBK82_18670, BBK82_38140, BBK82_38705.
- Chloroacetic acid <=> Glycolate. Chloroacetic acid + H2O <=> Glycolate + Hydrochloric acid (R05287, EC 3.8.1.3). Catalysed by haloacetate dehalogenase: BBK82_33445, BBK82_45155.
- Adipate semialdehyde <=> Adipate. Adipate semialdehyde + NADP+ + H2O <=> Adipate + NADPH + H+ (R05099, EC 1.2.1.4). Catalysed by NADP-dependent aldehyde dehydrogenase: BBK82_01545, BBK82_46985.
- 2-Chloromaleylacetate <=> 2-Maleylacetate. 2-Chloromaleylacetate + NADH <=> 2-Maleylacetate + NAD+ + Cl- (R05355, EC 1.3.1.32). Catalysed by maleylacetate reductase: BBK82_23765.
- cis-2-Chloro-4-carboxymethylenebut-2-en-1,4-olide <=> 2-Chloromaleylacetate. cis-2-Chloro-4-carboxymethylenebut-2-en-1,4-olide + H2O <=> 2-Chloromaleylacetate (R05511, EC 3.1.1.45). Catalysed by carboxymethylenebutenolidase: BBK82_13525, BBK82_15290.
- Cobalt-precorrin 3 <=> Cobalt-precorrin 4. Cobalt-precorrin 3 + S-Adenosyl-L-methionine <=> Cobalt-precorrin 4 + S-Adenosyl-L-homocysteine (R05809, EC 2.1.1.131). Catalysed by precorrin-2 C20-methyltransferase / precorrin-3B C17-methyltransferase: BBK82_26165.
- L-Allothreonine <=> Glycine. L-Allothreonine <=> Glycine + Acetaldehyde (R06171, EC 4.1.2.48). Catalysed by threonine aldolase: BBK82_40835.
- 4-Fluorocatechol <=> 3-Fluoro-cis,cis-muconate. 4-Fluorocatechol + Oxygen <=> 3-Fluoro-cis,cis-muconate (R08115, EC 1.13.11.1). Catalysed by catechol 1,2-dioxygenase: BBK82_43840.
- 3-Fluoro-cis,cis-muconate <=> 4-Fluoromuconolactone (R08116, EC 5.5.1.1). Catalysed by muconate cycloisomerase: BBK82_43845.
- 4-Fluoromuconolactone <=> 2-Maleylacetate. 4-Fluoromuconolactone + H2O <=> 2-Maleylacetate + Hydrofluoric acid (R08121, EC 3.1.1.45). Catalysed by carboxymethylenebutenolidase: BBK82_13525, BBK82_15290.
- 7,9,12-Decaketide intermediate 4 <=> 7,9,12-Decaketide intermediate 5. 7,9,12-Decaketide intermediate 4 + NADPH + H+ <=> 7,9,12-Decaketide intermediate 5 + NADP+ (R09264, EC 1.1.1.-). Catalysed by ketoreductase: BBK82_02525.
- 7,9,12-Decaketide intermediate 6 <=> 12-Deoxyaklanonic acid (R09326). Catalysed by cyclase: BBK82_02440.
- 1D-chiro-Inositol <=> 1-Keto-D-chiro-inositol. 1D-chiro-Inositol + NAD+ <=> 1-Keto-D-chiro-inositol + NADH + H+ (R09951, EC 1.1.1.369). Catalysed by myo-inositol 2-dehydrogenase / D-chiro-inositol 1-dehydrogenase: BBK82_16065.
- Linamarin <=> Acetone cyanohydrin. Linamarin + H2O <=> Acetone cyanohydrin + beta-D-Glucose (R10040, EC 3.2.1.21). Catalysed by beta-glucosidase: BBK82_31745, BBK82_32445, BBK82_34210, BBK82_38100, BBK82_39655, BBK82_46875; beta-glucosidase: BBK82_00445, BBK82_14330, BBK82_23550, BBK82_28210, BBK82_39230.
- Biotin sulfoxide <=> Biotin. Biotin sulfoxide + NADPH + H+ <=> Biotin + NADP+ + H2O (R10127, EC 1.-.-.-). Catalysed by biotin/methionine sulfoxide reductase: BBK82_43220.
- (S)-2-Aminobutanoate <=> 2-Oxobutanoate. (S)-2-Aminobutanoate + 2-Oxoglutarate <=> 2-Oxobutanoate + L-Glutamate (R10991, EC 2.6.1.42). Catalysed by branched-chain amino acid aminotransferase: BBK82_02360.
- (S)-2-Aminobutanoate <=> gamma-L-Glutamyl-L-2-aminobutyrate. ATP + L-Glutamate + (S)-2-Aminobutanoate <=> ADP + Orthophosphate + gamma-L-Glutamyl-L-2-aminobutyrate (R10993, EC 6.3.2.2). Catalysed by glutamate---cysteine ligase: BBK82_27270.
- Triacylated phosphatidyl-myo-inositol tetramannoside <=> Triacylated phosphatidyl-myo-inositol pentamannoside. beta-D-Mannosylphosphodecaprenol + Triacylated phosphatidyl-myo-inositol tetramannoside <=> Decaprenol phosphate + Triacylated phosphatidyl-myo-inositol pentamannoside (R11997, EC 2.4.1.-). Catalysed by alpha-1,2-mannosyltransferase: BBK82_09785, BBK82_26450, BBK82_26455.
- Bilirubin <=> Biliverdin. Bilirubin + Oxidised coenzyme F420-(gamma-Glu)n <=> Biliverdin + Reduced coenzyme F420-(gamma-Glu)n (R12481, EC 1.3.98.-). Catalysed by F420H(2)-dependent biliverdin reductase: BBK82_26145.
- Daidzin <=> Daidzein. Daidzin + H2O <=> Daidzein + beta-D-Glucose (R13051, EC 3.2.1.21). Catalysed by beta-glucosidase: BBK82_31745, BBK82_32445, BBK82_34210, BBK82_38100, BBK82_39655, BBK82_46875; beta-glucosidase: BBK82_00445, BBK82_14330, BBK82_23550, BBK82_28210, BBK82_39230.
- Acyl-[acyl-carrier protein] + Malonyl-[acyl-carrier protein] <=> 3-Oxoacyl-[acyl-carrier protein] + CO2 + Acyl-carrier protein (R02768, EC 2.3.1.179). Catalysed by 3-oxoacyl-[acyl-carrier-protein] synthase II: BBK82_02790, BBK82_30560, BBK82_30575, BBK82_34225, BBK82_34520, BBK82_34525.

Other genes on the map
- BBK82_38795: ketosteroid isomerase [K01822; EC 5.3.3.1]
- BBK82_20655: ATP synthase F0 subunit A [K02108]
- BBK82_22715: ATP synthase F0 subunit A [K02108]
- BBK82_20665: F0F1 ATP synthase subunit B [K02109]
- BBK82_20660: ATP F0F1 synthase subunit C [K02110]
- BBK82_20675: F0F1 ATP synthase subunit alpha [K02111; EC 7.1.2.2, 7.2.2.1]
- BBK82_20685: F0F1 ATP synthase subunit beta [K02112; EC 7.1.2.2, 7.2.2.1]
- BBK82_20670: F0F1 ATP synthase subunit delta [K02113]
- BBK82_20725: F0F1 ATP synthase subunit epsilon [K02114]
- BBK82_20680: F0F1 ATP synthase subunit gamma [K02115]
- BBK82_06255: cytochrome c oxidase subunit I [K02274; EC 7.1.1.9]
- BBK82_45475: cytochrome c oxidase subunit I [K02274; EC 7.1.1.9]
- BBK82_02295: cytochrome c oxidase subunit II [K02275; EC 7.1.1.9]
- BBK82_02265: cytochrome B [K02276; EC 7.1.1.9]
- BBK82_22930: cell division protein FtsI [K03587; EC 3.4.16.4]
- BBK82_05740: NADH dehydrogenase [K03885; EC 1.6.5.9]
- BBK82_10185: NADH dehydrogenase [K03885; EC 1.6.5.9]
- BBK82_28740: NADH dehydrogenase [K03885; EC 1.6.5.9]
- BBK82_02260: cytochrome C [K03889; EC 7.1.1.8]
- BBK82_02255: menaquinol-cytochrome C reductase [K03890; EC 7.1.1.8]
- BBK82_02250: menaquinol-cytochrome C reductase [K03891; EC 7.1.1.8]
- BBK82_42575: menaquinol-cytochrome C reductase [K03891; EC 7.1.1.8]
- BBK82_14395: penicillin-binding protein [K05364]
- BBK82_18510: peptidase M15 [K07258; EC 3.4.16.4]
- BBK82_12590: D-alanyl-D-alanine carboxypeptidase/D-alanyl-D-alanine-endopeptidase [K07259; EC 3.4.16.4, 3.4.21.-]
- BBK82_23490: D-alanyl-D-alanine carboxypeptidase/D-alanyl-D-alanine-endopeptidase [K07259; EC 3.4.16.4, 3.4.21.-]
- BBK82_31775: peptidase M15 [K07260; EC 3.4.17.14]
- BBK82_39760: hypothetical protein [K08738]
- BBK82_05315: L-lysine 6-monooxygenase [K10531; EC 1.14.13.195, 1.14.13.196]
- BBK82_28215: L-lysine 6-monooxygenase [K10531; EC 1.14.13.195, 1.14.13.196]
- BBK82_30770: hypothetical protein [K21161]
- BBK82_30800: hypothetical protein [K21163]
- BBK82_12800: hypothetical protein [K21469; EC 3.4.16.4]
- BBK82_33120: fatty acid desaturase [K22769; EC 1.14.19.-]
- BBK82_33115: stearoyl-CoA 9-desaturase [K22770]
- BBK82_45050: theronine dehydrogenase [K22969; EC 1.1.1.47]
- BBK82_02290: cytochrome C oxidase subunit IV [K27109; EC 7.1.1.9]

Modules complete in this genome
- Valine/isoleucine biosynthesis, pyruvate => valine / 2-oxobutanoate => isoleucine (M00019)
- Serine biosynthesis, glycerate-3P => serine (M00020)
- Tetrahydrofolate biosynthesis, GTP => THF (M00126)
- C10-C20 isoprenoid biosynthesis, bacteria (M00364)
- C10-C20 isoprenoid biosynthesis, archaea (M00365)
- Ornithine biosynthesis, glutamate => ornithine (M00028)
- Methionine degradation (M00035)
- De novo purine biosynthesis, PRPP + glutamine => IMP (M00048)
- Adenine ribonucleotide biosynthesis, IMP => ADP,ATP (M00049)
- Guanine ribonucleotide biosynthesis, IMP => GDP,GTP (M00050)
- Pyrimidine ribonucleotide biosynthesis, UMP => UDP/UTP,CDP/CTP (M00052)
- Polyamine biosynthesis, arginine => ornithine => putrescine (M00134)
- Leucine degradation, leucine => acetoacetate + acetyl-CoA (M00036)
- beta-Oxidation, acyl-CoA synthesis (M00086)
- GABA biosynthesis, eukaryotes, putrescine => GABA (M00135)
- Cysteine biosynthesis, homocysteine + serine => cysteine (M00338)
- Succinate dehydrogenase, prokaryotes (M00149)
- Citrate cycle, first carbon oxidation, oxaloacetate => 2-oxoglutarate (M00010)
- Citrate cycle, second carbon oxidation, 2-oxoglutarate => oxaloacetate (M00011)
- Glycolysis, core module involving three-carbon compounds (M00002)
- Gluconeogenesis, oxaloacetate => fructose-6P (M00003)
- PRPP biosynthesis, ribose-5P => PRPP (M00005)
- Pentose phosphate pathway, oxidative phase, glucose-6P => ribulose-5P (M00006)
- NAD biosynthesis, aspartate => quinolinate => NAD (M00115)
- Pantothenate biosynthesis, valine/L-aspartate => pantothenate (M00119)
- Pentose phosphate pathway, non-oxidative phase, fructose-6P => ribose-5P (M00007)
- Entner-Doudoroff pathway, glucose-6P => glyceraldehyde-3P + pyruvate (M00008)
- Citrate cycle (TCA cycle, Krebs cycle) (M00009)
- Proline biosynthesis, glutamate => proline (M00015)
- Lysine biosynthesis, succinyl-DAP pathway, aspartate => lysine (M00016)
- Methionine biosynthesis, aspartate => homoserine => methionine (M00017)
- Threonine biosynthesis, aspartate => homoserine => threonine (M00018)
- Coenzyme A biosynthesis, pantothenate => CoA (M00120)
- Biotin biosynthesis, pimeloyl-ACP/CoA => biotin (M00123)
- C5 isoprenoid biosynthesis, non-mevalonate pathway (M00096)
- Lycopene biosynthesis, geranylgeranyl-PP => lycopene (M00097)
- Propanoyl-CoA metabolism, propanoyl-CoA => succinyl-CoA (M00741)
- Assimilatory sulfate reduction, sulfate => H2S (M00176)
- Type II polyketide backbone biosynthesis, acyl-CoA + malonyl-CoA => polyketide (M00778)
- Trans-cinnamate degradation, trans-cinnamate => acetyl-CoA (M00545)
- Purine degradation, xanthine => urea (M00546)
- Cytochrome bc1 complex respiratory unit (M00151)
- Cytochrome c oxidase, prokaryotes (M00155)
- Glycine cleavage system (M00621)
- Galactose degradation, Leloir pathway, galactose => alpha-D-glucose-1P (M00632)
- UDP-Gal biosynthesis, Gal => UDP-Gal (M00554)
- Catechol ortho-cleavage, catechol => 3-oxoadipate (M00568)
- Isoleucine biosynthesis, threonine => 2-oxobutanoate => isoleucine (M00570)
- F-type ATPase, prokaryotes and chloroplasts (M00157)
- beta-Oxidation (M00087)
- Phosphatidylethanolamine (PE) biosynthesis, PA => PS => PE (M00093)
- Arginine biosynthesis, ornithine => arginine (M00844)
- Siroheme biosynthesis, glutamyl-tRNA => siroheme (M00846)
- Glycogen biosynthesis, glucose-1P => glycogen/starch (M00854)
- Lipoic acid biosynthesis, plants and bacteria, octanoyl-ACP => dihydrolipoyl-E2/H (M00881)
- Proline degradation, proline => glutamate (M00970)
- Proline metabolism (M00972)
- Guanine ribonucleotide degradation, GMP => Urate (M00959)
- UDP-GlcNAc biosynthesis, prokaryotes, Fru-6P => UDP-GlcNAc (M00909)
- Adenine ribonucleotide degradation, AMP => Urate (M00958)
- Pyridoxal phosphate biosynthesis, R5P + glyceraldehyde-3P + glutamine => pyridoxal-P (M00916)
- UDP-MurNAc biosynthesis, Fru-6P => UDP-MurNAc (M00995)
- Ornithine-ammonia cycle (M00978)
- Galactofuranan biosynthesis, decaprenyl phosphate + UDP-GlcNAc (+ dTDP-Rha/UDP-Galf) => GL-5 (M00888)
- UDP-Galf biosynthesis, UDP-Glc => UDP-Galf (M01004)
- GDP-Man biosynthesis, Fru-6P => GDP-Man (M01000)

Related pathways
- Glycolysis / Gluconeogenesis; Citrate cycle (TCA cycle); Pentose phosphate pathway; Pentose and glucuronate interconversions; Fructose and mannose metabolism; Galactose metabolism; Ascorbate and aldarate metabolism; Fatty acid biosynthesis; Fatty acid degradation; Ubiquinone and other terpenoid-quinone biosynthesis; Oxidative phosphorylation; Arginine biosynthesis; Purine metabolism; Pyrimidine metabolism; Alanine, aspartate and glutamate metabolism; Tetracycline biosynthesis; Glycine, serine and threonine metabolism; Monobactam biosynthesis; Cysteine and methionine metabolism; Valine, leucine and isoleucine degradation; Valine, leucine and isoleucine biosynthesis; Lysine biosynthesis; Lysine degradation; Penicillin and cephalosporin biosynthesis; Arginine and proline metabolism; Carbapenem biosynthesis; Histidine metabolism; Tyrosine metabolism; Phenylalanine metabolism; Chlorocyclohexane and chlorobenzene degradation; Benzoate degradation; Fluorobenzoate degradation; Tryptophan metabolism; Phenylalanine, tyrosine and tryptophan biosynthesis; Novobiocin biosynthesis; beta-Alanine metabolism; Taurine and hypotaurine metabolism; Selenocompound metabolism; Cyanoamino acid metabolism; D-Amino acid metabolism; Glutathione metabolism; Starch and sucrose metabolism; Other glycan degradation; Other types of O-glycan biosynthesis; Mannose type O-glycan biosynthesis; Amino sugar and nucleotide sugar metabolism; Streptomycin biosynthesis; Polyketide sugar unit biosynthesis; Acarbose and validamycin biosynthesis; Lipopolysaccharide biosynthesis; O-Antigen nucleotide sugar biosynthesis; O-Antigen repeat unit biosynthesis; Exopolysaccharide biosynthesis; Peptidoglycan biosynthesis; Teichoic acid biosynthesis; Glycerolipid metabolism; Inositol phosphate metabolism; Glycerophospholipid metabolism; Ether lipid metabolism; Arachidonic acid metabolism; alpha-Linolenic acid metabolism; Sphingolipid metabolism; Pyruvate metabolism; Dioxin degradation; Xylene degradation; Toluene degradation; Polycyclic aromatic hydrocarbon degradation; Chloroalkane and chloroalkene degradation; Naphthalene degradation; Aminobenzoate degradation; Glyoxylate and dicarboxylate metabolism; Nitrotoluene degradation; Propanoate metabolism; Styrene degradation; Butanoate metabolism; C5-Branched dibasic acid metabolism; One carbon pool by folate; Methane metabolism; Thiamine metabolism; Riboflavin metabolism; Vitamin B6 metabolism; Nicotinate and nicotinamide metabolism; Pantothenate and CoA biosynthesis; Biotin metabolism; Lipoic acid metabolism; Folate biosynthesis; Porphyrin metabolism; Terpenoid backbone biosynthesis; Limonene degradation; Carotenoid biosynthesis; Pinene, camphor and geraniol degradation; Sesquiterpenoid and triterpenoid biosynthesis; Nitrogen metabolism; Sulfur metabolism; Caprolactam degradation; Degradation of flavonoids; Steroid degradation; Biosynthesis of various plant secondary metabolites; Biosynthesis of unsaturated fatty acids; Biosynthesis of vancomycin group antibiotics; Biosynthesis of type II polyketide backbone; Biosynthesis of type II polyketide products; Biosynthesis of enediyne antibiotics
